4 hydroxyphenylacetate catabolism in Bacillus thuringiensis YBT 1518
Subsystem of EMBL GEMs Bacillus thuringiensis YBT 1518, a genome-scale metabolic model of Bacillus thuringiensis YBT 1518. It holds 6 reactions and 1 gene.
The model file names no subsystems; reactions are grouped by the subsystem or pathway that their identifiers have in BiGG, VMH, KEGG or MetaCyc, so a group may be only a fragment of its pathway.

1. 4 hydroxyphenylacetate 3 monooxygenase FADH2, EC 1.14.14.9
   FADH2 + O2 + 4-Hydroxyphenylacetate => FAD + H2O + 3-4-Dihydroxyphenylacetate  (cytosol)

2. 3 4 dihydroxyphenylacetate 2 3 dioxygenase, EC 1.13.11.15
   O2 + 3-4-Dihydroxyphenylacetate => H+ + 2-Hydroxy-5-carboxymethylmuconate-Semialdehyde  (cytosol)

3. 4 carboxy 2 hydroxymuconate 6 semialdehyde dehydrogenase, EC 1.2.1.60
   H2O + NAD+ + 2-Hydroxy-5-carboxymethylmuconate-Semialdehyde => 2 H+ + NADH + 5-Carboxymethyl-2-hydroxymuconate  (cytosol)

4. 5 carboxy 2 oxohept 3 enedioate decarboxylation
   H+ + 5-Carboxy-2-oxohept-3-enedioate => CO2 + 2-Hydroxyhepta-2-4-dienedioate  (cytosol)
   Genes: WP_003269790.1

5. 2hh24dd hydratase
   H2O + 2-Hydroxyhepta-2-4-dienedioate => 4-Hydroxy-2-ketopimelate  (cytosol)

6. 4h2kpi Lyase, EC 4.1.2.52
   4-Hydroxy-2-ketopimelate => Pyruvate + Succinic semialdehyde  (cytosol)